Arachidonic acid metabolism in Pseudomonas stutzeri (strain DSM 4166 / CMT.9.A)
Subsystem of Path2Models BMID000000142456, a genome-scale metabolic model of Pseudomonas stutzeri (strain DSM 4166 / CMT.9.A). It holds 3 reactions and 5 genes.
The model assigns no subsystems; reactions are grouped by the KEGG pathway of their KEGG reaction, so a group may be only a fragment of its pathway. Arrows are two-way because the pipeline did not curate directions.

reaction | equation | compartment | EC | gene rule | PMID
Glutathione: 15-HPETE oxidoreductase | 15(S)-HPETE(1-) + 2 glutathione ⇌ glutathione disulfide(2-) + H2O + 15(S)-HETE(1-) | intracellular | 1.11.1.9 | PSTAA_1090 or PSTAA_1392 or PSTAA_2644 | -
Glutathione: 5-HPETE oxidoreductase | 2 glutathione + 5(S)-HPTE ⇌ glutathione disulfide(2-) + H2O + 5-hydroxy-6E,8Z,11Z,14Z-icosatetraenoate | intracellular | 1.11.1.9 | PSTAA_1090 or PSTAA_1392 or PSTAA_2644 | -
(5-Glutamyl)-peptide:amino-acid 5-glutamyltransferase | H(+) + an L-amino acid + leukotriene C4 ⇌ 5-L-glutamyl amino acid + leukotriene D4 | intracellular | 2.3.2.2 | PSTAA_3008 or PSTAA_4155 | -